One subsystem of Mus musculus (SchroederLabWSU/ecMMU1868-TPS), a genome-scale metabolic model of Mus musculus: 6163 reactions and 291 genes (part 2 of 33).

180. Transport of Leucine by y+LAT1 or y+LAT2 with co-transporter of h in small intestine and kidney
   L-Arginine [cytoplasm] + H+ [extracellular] + L-Leucine [extracellular] => L-Arginine [extracellular] + H+ [cytoplasm] + L-Leucine [cytoplasm]
   Genes: Slc3a2 and Slc7a6
   MetaNetX MNXR101059

181. Y+LAT2 Utilized transport
   L-Arginine [extracellular] + L-Citrulline [cytoplasm] => L-Arginine [cytoplasm] + L-Citrulline [extracellular]
   Genes: Slc7a6
   MetaNetX MNXR105611

182. Transport of Leucine by y+LAT1 or y+LAT2 with co-transporter of h in small intestine and kidney
   L-Arginine [cytoplasm] + H+ [extracellular] + L-Leucine [extracellular] => L-Arginine [extracellular] + H+ [cytoplasm] + L-Leucine [cytoplasm]
   Genes: Slc7a7 and Slc3a2
   MetaNetX MNXR101059

183. Amino Acid-Polyamine-Organocation (APC) TCDB:2.A.3.8.15
   L-Arginine [extracellular] + Glycine [cytoplasm] => L-Arginine [cytoplasm] + Glycine [extracellular]
   Genes: Slc7a9
   MetaNetX MNXR105919

184. Transport of Methionine by y+LAT1 or y+LAT2 with co-transporter of h in small intestine and kidney
   L-Arginine [cytoplasm] + H+ [extracellular] + L-Methionine [extracellular] => L-Arginine [extracellular] + H+ [cytoplasm] + L-Methionine [cytoplasm]
   Genes: Slc3a2 and Slc7a6
   MetaNetX MNXR101494

185. Amino Acid-Polyamine-Organocation (APC) TCDB:2.A.3.8.15
   L-Arginine [extracellular] + L-Glutamine [cytoplasm] => L-Arginine [cytoplasm] + L-Glutamine [extracellular]
   Genes: Slc7a9
   MetaNetX MNXR105921

186. Transport of Methionine by y+LAT1 or y+LAT2 with co-transporter of h in small intestine and kidney
   L-Arginine [cytoplasm] + H+ [extracellular] + L-Methionine [extracellular] => L-Arginine [extracellular] + H+ [cytoplasm] + L-Methionine [cytoplasm]
   Genes: Slc7a7 and Slc3a2
   MetaNetX MNXR101494

187. Amino Acid-Polyamine-Organocation (APC) TCDB:2.A.3.8.15
   L-Arginine [extracellular] + L-Serine [cytoplasm] => L-Arginine [cytoplasm] + L-Serine [extracellular]
   Genes: Slc7a9
   MetaNetX MNXR105922

188. Transport of Phenylalanine by y+LAT1 or y+LAT2 with co-transporter of h in small intestine and kidney
   L-Arginine [cytoplasm] + H+ [extracellular] + L-Phenylalanine [extracellular] => L-Arginine [extracellular] + H+ [cytoplasm] + L-Phenylalanine [cytoplasm]
   Genes: Slc3a2 and Slc7a6
   MetaNetX MNXR102638

189. Amino Acid-Polyamine-Organocation (APC) TCDB:2.A.3.8.15
   L-Arginine [extracellular] + L-Methionine [cytoplasm] => L-Arginine [cytoplasm] + L-Methionine [extracellular]
   Genes: Slc7a9
   MetaNetX MNXR105923

190. Transport of Phenylalanine by y+LAT1 or y+LAT2 with co-transporter of h in small intestine and kidney
   L-Arginine [cytoplasm] + H+ [extracellular] + L-Phenylalanine [extracellular] => L-Arginine [extracellular] + H+ [cytoplasm] + L-Phenylalanine [cytoplasm]
   Genes: Slc7a7 and Slc3a2
   MetaNetX MNXR102638

191. Amino Acid-Polyamine-Organocation (APC) TCDB:2.A.3.8.15
   L-Arginine [extracellular] + L-Tryptophan [cytoplasm] => L-Arginine [cytoplasm] + L-Tryptophan [extracellular]
   Genes: Slc7a9
   MetaNetX MNXR105924

192. Y+LAT2 Utilized transport (reversible)
   L-Arginine [cytoplasm] + L-Histidine [extracellular] => L-Arginine [extracellular] + L-Histidine [cytoplasm]
   Genes: Slc7a6
   MetaNetX MNXR105610

193. Amino Acid-Polyamine-Organocation (APC) TCDB:2.A.3.8.15
   L-Arginine [extracellular] + L-Phenylalanine [cytoplasm] => L-Arginine [cytoplasm] + L-Phenylalanine [extracellular]
   Genes: Slc7a9
   MetaNetX MNXR105925

194. Y+LAT2 Utilized transport (reversible)
   L-Arginine [cytoplasm] + L-Citrulline [extracellular] => L-Arginine [extracellular] + L-Citrulline [cytoplasm]
   Genes: Slc7a6
   MetaNetX MNXR105611

195. Amino Acid-Polyamine-Organocation (APC) TCDB:2.A.3.8.15
   L-Arginine [extracellular] + L-Tyrosine [cytoplasm] => L-Arginine [cytoplasm] + L-Tyrosine [extracellular]
   Genes: Slc7a9
   MetaNetX MNXR105926

196. Y+LAT2 Utilized transport
   L-Arginine [cytoplasm] + Glycine [extracellular] + Sodium [extracellular] => L-Arginine [extracellular] + Glycine [cytoplasm] + Sodium [cytoplasm]
   Genes: Slc7a6
   MetaNetX MNXR105825

197. Amino Acid-Polyamine-Organocation (APC) TCDB:2.A.3.8.15
   L-Arginine [extracellular] + L-Cysteine [cytoplasm] => L-Arginine [cytoplasm] + L-Cysteine [extracellular]
   Genes: Slc7a9
   MetaNetX MNXR105927

198. Y+LAT2 Utilized transport
   L-Alanine [extracellular] + L-Arginine [cytoplasm] + Sodium [extracellular] => L-Alanine [cytoplasm] + L-Arginine [extracellular] + Sodium [cytoplasm]
   Genes: Slc7a6
   MetaNetX MNXR105830

199. Amino Acid-Polyamine-Organocation (APC) TCDB:2.A.3.8.15
   L-Arginine [extracellular] + L-Leucine [cytoplasm] => L-Arginine [cytoplasm] + L-Leucine [extracellular]
   Genes: Slc7a9
   MetaNetX MNXR105928

200. Y+LAT2 Utilized transport
   L-Arginine [cytoplasm] + L-Glutamine [extracellular] + Sodium [extracellular] => L-Arginine [extracellular] + L-Glutamine [cytoplasm] + Sodium [cytoplasm]
   Genes: Slc7a6
   MetaNetX MNXR105835

201. Amino Acid-Polyamine-Organocation (APC) TCDB:2.A.3.8.15
   L-Arginine [extracellular] + L-Proline [cytoplasm] => L-Arginine [cytoplasm] + L-Proline [extracellular]
   Genes: Slc7a9
   MetaNetX MNXR105929

202. Y+LAT2 Utilized transport
   L-Arginine [cytoplasm] + Sodium [extracellular] + L-Serine [extracellular] => L-Arginine [extracellular] + Sodium [cytoplasm] + L-Serine [cytoplasm]
   Genes: Slc7a6
   MetaNetX MNXR105839

203. Amino Acid-Polyamine-Organocation (APC) TCDB:2.A.3.8.15
   L-Arginine [extracellular] + L-Asparagine [cytoplasm] => L-Arginine [cytoplasm] + L-Asparagine [extracellular]
   Genes: Slc7a9
   MetaNetX MNXR105930

204. Y+LAT2 Utilized transport
   L-Arginine [cytoplasm] + L-Methionine [extracellular] + Sodium [extracellular] => L-Arginine [extracellular] + L-Methionine [cytoplasm] + Sodium [cytoplasm]
   Genes: Slc7a6
   MetaNetX MNXR105844

205. Amino Acid-Polyamine-Organocation (APC) TCDB:2.A.3.8.15
   L-Arginine [extracellular] + L-Valine [cytoplasm] => L-Arginine [cytoplasm] + L-Valine [extracellular]
   Genes: Slc7a9
   MetaNetX MNXR105931

206. Y+LAT2 Utilized transport
   L-Arginine [cytoplasm] + Sodium [extracellular] + L-Tryptophan [extracellular] => L-Arginine [extracellular] + Sodium [cytoplasm] + L-Tryptophan [cytoplasm]
   Genes: Slc7a6
   MetaNetX MNXR105849

207. Amino Acid-Polyamine-Organocation (APC) TCDB:2.A.3.8.15
   L-Arginine [extracellular] + L-Threonine [cytoplasm] => L-Arginine [cytoplasm] + L-Threonine [extracellular]
   Genes: Slc7a9
   MetaNetX MNXR105932

208. Y+LAT2 Utilized transport
   L-Arginine [cytoplasm] + Sodium [extracellular] + L-Phenylalanine [extracellular] => L-Arginine [extracellular] + Sodium [cytoplasm] + L-Phenylalanine [cytoplasm]
   Genes: Slc7a6
   MetaNetX MNXR105854

209. Amino Acid-Polyamine-Organocation (APC) TCDB:2.A.3.8.15
   L-Arginine [extracellular] + L-Homoserine [cytoplasm] => L-Arginine [cytoplasm] + L-Homoserine [extracellular]
   Genes: Slc7a9
   MetaNetX MNXR105933

210. Y+LAT2 Utilized transport
   L-Arginine [cytoplasm] + Sodium [extracellular] + L-Tyrosine [extracellular] => L-Arginine [extracellular] + Sodium [cytoplasm] + L-Tyrosine [cytoplasm]
   Genes: Slc7a6
   MetaNetX MNXR105859

211. Amino Acid-Polyamine-Organocation (APC) TCDB:2.A.3.8.15
   L-Arginine [extracellular] + L-Isoleucine [cytoplasm] => L-Arginine [cytoplasm] + L-Isoleucine [extracellular]
   Genes: Slc7a9
   MetaNetX MNXR105934

212. Y+LAT2 Utilized transport
   L-Arginine [cytoplasm] + L-Cysteine [extracellular] + Sodium [extracellular] => L-Arginine [extracellular] + L-Cysteine [cytoplasm] + Sodium [cytoplasm]
   Genes: Slc7a6
   MetaNetX MNXR105864

213. L-cysteine/L-asparagine Na-dependent exchange (Asn-L in)
   L-Asparagine [extracellular] + L-Cysteine [cytoplasm] + Sodium [extracellular] => L-Asparagine [cytoplasm] + L-Cysteine [extracellular] + Sodium [cytoplasm]
   Genes: Slc1a5
   MetaNetX MNXR96054

214. Transport of L-Asparagine into the cell and efflux of L-Phenylalanine out of the cell by LAT2 on the basolateral surfaces of kidney and intestine and Amino Acid-Polyamine-Organocation (APC) TCDB:2.A.3.8.1 (reversible)
   L-Asparagine [cytoplasm] + L-Phenylalanine [extracellular] => L-Asparagine [extracellular] + L-Phenylalanine [cytoplasm]
   Genes: Slc7a8
   MetaNetX MNXR96058

215. Transport of L-Asparagine into the intestinal cells by ATB0 transporter
   L-Asparagine [extracellular] + Chloride [extracellular] + 2 Sodium [extracellular] => L-Asparagine [cytoplasm] + Chloride [cytoplasm] + 2 Sodium [cytoplasm]
   Genes: Slc6a14
   MetaNetX MNXR96053

216. Asparagine transport (Na, H coupled) (reversible)
   L-Asparagine [cytoplasm] + H+ [extracellular] + 2 Sodium [cytoplasm] => L-Asparagine [extracellular] + H+ [cytoplasm] + 2 Sodium [extracellular]
   Genes: Slc38a5
   MetaNetX MNXR96068

217. Asparagine Transport by B0At3
   L-Asparagine [extracellular] + Chloride [extracellular] + Sodium [extracellular] => L-Asparagine [cytoplasm] + Chloride [cytoplasm] + Sodium [cytoplasm]
   Genes: Slc6a18 and Cltrn

218. Asparagine transport (Na, H coupled) (reversible)
   L-Asparagine [cytoplasm] + H+ [extracellular] + 2 Sodium [cytoplasm] => L-Asparagine [extracellular] + H+ [cytoplasm] + 2 Sodium [extracellular]
   Genes: Slc38a3
   MetaNetX MNXR96068

219. L-glutamine/L-asparagine Na-dependent exchange (Asn-L in)
   L-Asparagine [extracellular] + L-Glutamine [cytoplasm] + Sodium [extracellular] => L-Asparagine [cytoplasm] + L-Glutamine [extracellular] + Sodium [cytoplasm]
   Genes: Slc1a5
   MetaNetX MNXR96055

220. L-cysteine/L-asparagine Na-dependent exchange (Cys-L in)
   L-Asparagine [cytoplasm] + L-Cysteine [extracellular] + Sodium [extracellular] => L-Asparagine [extracellular] + L-Cysteine [cytoplasm] + Sodium [cytoplasm]
   Genes: Slc1a5
   MetaNetX MNXR96989

221. Transport of L-Asparagine into the cell and efflux of L-Phenylalanine out of the cell by LAT2 on the basolateral surfaces of kidney and intestine and Amino Acid-Polyamine-Organocation (APC) TCDB:2.A.3.8.1
   L-Asparagine [extracellular] + L-Phenylalanine [cytoplasm] => L-Asparagine [cytoplasm] + L-Phenylalanine [extracellular]
   Genes: Slc7a8
   MetaNetX MNXR96058

222. L-glutamine/L-asparagine Na-dependent exchange (Gln-L in)
   L-Asparagine [cytoplasm] + L-Glutamine [extracellular] + Sodium [extracellular] => L-Asparagine [extracellular] + L-Glutamine [cytoplasm] + Sodium [cytoplasm]
   Genes: Slc1a5
   MetaNetX MNXR100247

223. L-serine/L-asparagine Na-dependent exchange (Asn-L in)
   L-Asparagine [extracellular] + Sodium [extracellular] + L-Serine [cytoplasm] => L-Asparagine [cytoplasm] + Sodium [cytoplasm] + L-Serine [extracellular]
   Genes: Slc1a5
   MetaNetX MNXR96061

224. L-serine/L-asparagine Na-dependent exchange (Ser-L in)
   L-Asparagine [cytoplasm] + Sodium [extracellular] + L-Serine [extracellular] => L-Asparagine [extracellular] + Sodium [cytoplasm] + L-Serine [cytoplasm]
   Genes: Slc1a5
   MetaNetX MNXR104331

225. L-threonine/L-asparagine Na-dependent exchange (Asn-L in)
   L-Asparagine [extracellular] + Sodium [extracellular] + L-Threonine [cytoplasm] => L-Asparagine [cytoplasm] + Sodium [cytoplasm] + L-Threonine [extracellular]
   Genes: Slc1a5
   MetaNetX MNXR96062

226. L-threonine/L-asparagine Na-dependent exchange (Thr-L in)
   L-Asparagine [cytoplasm] + Sodium [extracellular] + L-Threonine [extracellular] => L-Asparagine [extracellular] + Sodium [cytoplasm] + L-Threonine [cytoplasm]
   Genes: Slc1a5
   MetaNetX MNXR104836

227. L-asparagine transport in via sodium symport
   L-Asparagine [extracellular] + Sodium [extracellular] => L-Asparagine [cytoplasm] + Sodium [cytoplasm]
   Genes: Slc38a1
   MetaNetX MNXR96057

228. Amino Acid-Polyamine-Organocation (APC) TCDB:2.A.3.8.1
   L-Asparagine [cytoplasm] + Glycine [extracellular] => L-Asparagine [extracellular] + Glycine [cytoplasm]
   Genes: Slc7a5
   MetaNetX MNXR105512

229. L-asparagine transport in via sodium symport
   L-Asparagine [extracellular] + Sodium [extracellular] => L-Asparagine [cytoplasm] + Sodium [cytoplasm]
   Genes: Slc6a14
   MetaNetX MNXR96057

230. Amino Acid-Polyamine-Organocation (APC) TCDB:2.A.3.8.1
   L-Asparagine [cytoplasm] + L-Glutamine [extracellular] => L-Asparagine [extracellular] + L-Glutamine [cytoplasm]
   Genes: Slc7a5
   MetaNetX MNXR105535

231. L-asparagine transport in via sodium symport
   L-Asparagine [extracellular] + Sodium [extracellular] => L-Asparagine [cytoplasm] + Sodium [cytoplasm]
   Genes: Slc38a2
   MetaNetX MNXR96057

232. Amino Acid-Polyamine-Organocation (APC) TCDB:2.A.3.8.1
   L-Asparagine [cytoplasm] + L-Serine [extracellular] => L-Asparagine [extracellular] + L-Serine [cytoplasm]
   Genes: Slc7a5
   MetaNetX MNXR105546

233. L-asparagine transport in via sodium symport
   L-Asparagine [extracellular] + Sodium [extracellular] => L-Asparagine [cytoplasm] + Sodium [cytoplasm]
   Genes: Slc38a4
   MetaNetX MNXR96057

234. Amino Acid-Polyamine-Organocation (APC) TCDB:2.A.3.8.1
   L-Asparagine [cytoplasm] + L-Methionine [extracellular] => L-Asparagine [extracellular] + L-Methionine [cytoplasm]
   Genes: Slc7a5
   MetaNetX MNXR105556

235. L-asparagine transport in via sodium symport
   L-Asparagine [extracellular] + Sodium [extracellular] => L-Asparagine [cytoplasm] + Sodium [cytoplasm]
   Genes: Slc6a19 and Cltrn
   MetaNetX MNXR96057

236. Amino Acid-Polyamine-Organocation (APC) TCDB:2.A.3.8.1
   L-Asparagine [cytoplasm] + L-Tryptophan [extracellular] => L-Asparagine [extracellular] + L-Tryptophan [cytoplasm]
   Genes: Slc7a5
   MetaNetX MNXR105566

237. L-asparagine transport in via sodium symport
   L-Asparagine [extracellular] + Sodium [extracellular] => L-Asparagine [cytoplasm] + Sodium [cytoplasm]
   Genes: Slc6a19 and Ace2
   MetaNetX MNXR96057

238. Amino Acid-Polyamine-Organocation (APC) TCDB:2.A.3.8.1
   L-Asparagine [cytoplasm] + L-Tyrosine [extracellular] => L-Asparagine [extracellular] + L-Tyrosine [cytoplasm]
   Genes: Slc7a5
   MetaNetX MNXR105576

239. Asparagine transport (Na, H coupled)
   L-Asparagine [extracellular] + H+ [cytoplasm] + 2 Sodium [extracellular] => L-Asparagine [cytoplasm] + H+ [extracellular] + 2 Sodium [cytoplasm]
   Genes: Slc38a5
   MetaNetX MNXR96068

240. Amino Acid-Polyamine-Organocation (APC) TCDB:2.A.3.8.1
   L-Asparagine [cytoplasm] + L-Cysteine [extracellular] => L-Asparagine [extracellular] + L-Cysteine [cytoplasm]
   Genes: Slc7a5
   MetaNetX MNXR105583

241. Asparagine transport (Na, H coupled)
   L-Asparagine [extracellular] + H+ [cytoplasm] + 2 Sodium [extracellular] => L-Asparagine [cytoplasm] + H+ [extracellular] + 2 Sodium [cytoplasm]
   Genes: Slc38a3
   MetaNetX MNXR96068

242. Amino Acid-Polyamine-Organocation (APC) TCDB:2.A.3.8.1
   L-Asparagine [cytoplasm] + L-Leucine [extracellular] => L-Asparagine [extracellular] + L-Leucine [cytoplasm]
   Genes: Slc7a5
   MetaNetX MNXR105589

243. Amino Acid-Polyamine-Organocation (APC) TCDB:2.A.3.8.1 (reversible)
   L-Asparagine [extracellular] + Glycine [cytoplasm] => L-Asparagine [cytoplasm] + Glycine [extracellular]
   Genes: Slc7a5
   MetaNetX MNXR105512

244. Amino Acid-Polyamine-Organocation (APC) TCDB:2.A.3.8.1
   L-Asparagine [cytoplasm] + L-Proline [extracellular] => L-Asparagine [extracellular] + L-Proline [cytoplasm]
   Genes: Slc7a5
   MetaNetX MNXR105592

245. Amino Acid-Polyamine-Organocation (APC) TCDB:2.A.3.8.1 (reversible)
   L-Asparagine [extracellular] + L-Glutamine [cytoplasm] => L-Asparagine [cytoplasm] + L-Glutamine [extracellular]
   Genes: Slc7a5
   MetaNetX MNXR105535

246. Amino Acid-Polyamine-Organocation (APC) TCDB:2.A.3.8.1 (reversible)
   L-Asparagine [cytoplasm] + L-Valine [extracellular] => L-Asparagine [extracellular] + L-Valine [cytoplasm]
   Genes: Slc7a5
   MetaNetX MNXR105597

247. Amino Acid-Polyamine-Organocation (APC) TCDB:2.A.3.8.1 (reversible)
   L-Asparagine [extracellular] + L-Serine [cytoplasm] => L-Asparagine [cytoplasm] + L-Serine [extracellular]
   Genes: Slc7a5
   MetaNetX MNXR105546

248. Amino Acid-Polyamine-Organocation (APC) TCDB:2.A.3.8.1 (reversible)
   L-Asparagine [cytoplasm] + L-Threonine [extracellular] => L-Asparagine [extracellular] + L-Threonine [cytoplasm]
   Genes: Slc7a5
   MetaNetX MNXR105598

249. Amino Acid-Polyamine-Organocation (APC) TCDB:2.A.3.8.1 (reversible)
   L-Asparagine [extracellular] + L-Methionine [cytoplasm] => L-Asparagine [cytoplasm] + L-Methionine [extracellular]
   Genes: Slc7a5
   MetaNetX MNXR105556

250. Amino Acid-Polyamine-Organocation (APC) TCDB:2.A.3.8.1 (reversible)
   L-Asparagine [cytoplasm] + L-Homoserine [extracellular] => L-Asparagine [extracellular] + L-Homoserine [cytoplasm]
   Genes: Slc7a5
   MetaNetX MNXR105599

251. Amino Acid-Polyamine-Organocation (APC) TCDB:2.A.3.8.1 (reversible)
   L-Asparagine [extracellular] + L-Tryptophan [cytoplasm] => L-Asparagine [cytoplasm] + L-Tryptophan [extracellular]
   Genes: Slc7a5
   MetaNetX MNXR105566

252. Amino Acid-Polyamine-Organocation (APC) TCDB:2.A.3.8.1 (reversible)
   L-Asparagine [cytoplasm] + L-Isoleucine [extracellular] => L-Asparagine [extracellular] + L-Isoleucine [cytoplasm]
   Genes: Slc7a5
   MetaNetX MNXR105600

253. Amino Acid-Polyamine-Organocation (APC) TCDB:2.A.3.8.1 (reversible)
   L-Asparagine [extracellular] + L-Tyrosine [cytoplasm] => L-Asparagine [cytoplasm] + L-Tyrosine [extracellular]
   Genes: Slc7a5
   MetaNetX MNXR105576

254. Y+LAT2 Utilized transport
   L-Asparagine [cytoplasm] + Glycine [extracellular] + Sodium [extracellular] => L-Asparagine [extracellular] + Glycine [cytoplasm] + Sodium [cytoplasm]
   Genes: Slc7a6
   MetaNetX MNXR105624

255. Amino Acid-Polyamine-Organocation (APC) TCDB:2.A.3.8.1 (reversible)
   L-Asparagine [extracellular] + L-Cysteine [cytoplasm] => L-Asparagine [cytoplasm] + L-Cysteine [extracellular]
   Genes: Slc7a5
   MetaNetX MNXR105583

256. Y+LAT2 Utilized transport
   L-Asparagine [cytoplasm] + L-Methionine [extracellular] + Sodium [extracellular] => L-Asparagine [extracellular] + L-Methionine [cytoplasm] + Sodium [cytoplasm]
   Genes: Slc7a6
   MetaNetX MNXR105669

257. Amino Acid-Polyamine-Organocation (APC) TCDB:2.A.3.8.1 (reversible)
   L-Asparagine [extracellular] + L-Leucine [cytoplasm] => L-Asparagine [cytoplasm] + L-Leucine [extracellular]
   Genes: Slc7a5
   MetaNetX MNXR105589

258. Y+LAT2 Utilized transport
   L-Asparagine [cytoplasm] + Sodium [extracellular] + L-Tryptophan [extracellular] => L-Asparagine [extracellular] + Sodium [cytoplasm] + L-Tryptophan [cytoplasm]
   Genes: Slc7a6
   MetaNetX MNXR105684

259. Amino Acid-Polyamine-Organocation (APC) TCDB:2.A.3.8.1 (reversible)
   L-Asparagine [extracellular] + L-Proline [cytoplasm] => L-Asparagine [cytoplasm] + L-Proline [extracellular]
   Genes: Slc7a5
   MetaNetX MNXR105592

260. Y+LAT2 Utilized transport
   L-Asparagine [cytoplasm] + Sodium [extracellular] + L-Phenylalanine [extracellular] => L-Asparagine [extracellular] + Sodium [cytoplasm] + L-Phenylalanine [cytoplasm]
   Genes: Slc7a6
   MetaNetX MNXR105699

261. Amino Acid-Polyamine-Organocation (APC) TCDB:2.A.3.8.1
   L-Asparagine [extracellular] + L-Valine [cytoplasm] => L-Asparagine [cytoplasm] + L-Valine [extracellular]
   Genes: Slc7a5
   MetaNetX MNXR105597

262. Y+LAT2 Utilized transport
   L-Asparagine [cytoplasm] + Sodium [extracellular] + L-Tyrosine [extracellular] => L-Asparagine [extracellular] + Sodium [cytoplasm] + L-Tyrosine [cytoplasm]
   Genes: Slc7a6
   MetaNetX MNXR105714

263. Amino Acid-Polyamine-Organocation (APC) TCDB:2.A.3.8.1
   L-Asparagine [extracellular] + L-Threonine [cytoplasm] => L-Asparagine [cytoplasm] + L-Threonine [extracellular]
   Genes: Slc7a5
   MetaNetX MNXR105598

264. Y+LAT2 Utilized transport
   L-Asparagine [cytoplasm] + L-Leucine [extracellular] + Sodium [extracellular] => L-Asparagine [extracellular] + L-Leucine [cytoplasm] + Sodium [cytoplasm]
   Genes: Slc7a6
   MetaNetX MNXR105739

265. Amino Acid-Polyamine-Organocation (APC) TCDB:2.A.3.8.1
   L-Asparagine [extracellular] + L-Homoserine [cytoplasm] => L-Asparagine [cytoplasm] + L-Homoserine [extracellular]
   Genes: Slc7a5
   MetaNetX MNXR105599

266. Y+LAT2 Utilized transport
   L-Asparagine [cytoplasm] + Sodium [extracellular] + L-Proline [extracellular] => L-Asparagine [extracellular] + Sodium [cytoplasm] + L-Proline [cytoplasm]
   Genes: Slc7a6
   MetaNetX MNXR105754

267. Amino Acid-Polyamine-Organocation (APC) TCDB:2.A.3.8.1
   L-Asparagine [extracellular] + L-Isoleucine [cytoplasm] => L-Asparagine [cytoplasm] + L-Isoleucine [extracellular]
   Genes: Slc7a5
   MetaNetX MNXR105600

268. Y+LAT2 Utilized transport
   L-Asparagine [cytoplasm] + Sodium [extracellular] + L-Valine [extracellular] => L-Asparagine [extracellular] + Sodium [cytoplasm] + L-Valine [cytoplasm]
   Genes: Slc7a6
   MetaNetX MNXR105780

269. Y+LAT2 Utilized transport
   L-Asparagine [extracellular] + Glycine [cytoplasm] + Sodium [extracellular] => L-Asparagine [cytoplasm] + Glycine [extracellular] + Sodium [cytoplasm]
   Genes: Slc7a6
   MetaNetX MNXR105759

270. Y+LAT2 Utilized transport
   L-Asparagine [cytoplasm] + L-Homoserine [extracellular] + Sodium [extracellular] => L-Asparagine [extracellular] + L-Homoserine [cytoplasm] + Sodium [cytoplasm]
   Genes: Slc7a6
   MetaNetX MNXR105805

271. Y+LAT2 Utilized transport
   L-Asparagine [extracellular] + L-Methionine [cytoplasm] + Sodium [extracellular] => L-Asparagine [cytoplasm] + L-Methionine [extracellular] + Sodium [cytoplasm]
   Genes: Slc7a6
   MetaNetX MNXR105760

272. Y+LAT2 Utilized transport
   L-Asparagine [cytoplasm] + L-Isoleucine [extracellular] + Sodium [extracellular] => L-Asparagine [extracellular] + L-Isoleucine [cytoplasm] + Sodium [cytoplasm]
   Genes: Slc7a6
   MetaNetX MNXR105820

273. Y+LAT2 Utilized transport
   L-Asparagine [extracellular] + Sodium [extracellular] + L-Tryptophan [cytoplasm] => L-Asparagine [cytoplasm] + Sodium [cytoplasm] + L-Tryptophan [extracellular]
   Genes: Slc7a6
   MetaNetX MNXR105761

274. Amino Acid-Polyamine-Organocation (APC) TCDB:2.A.3.8.15
   L-Asparagine [cytoplasm] + L-Lysine [extracellular] => L-Asparagine [extracellular] + L-Lysine [cytoplasm]
   Genes: Slc7a9
   MetaNetX MNXR105914

275. Y+LAT2 Utilized transport
   L-Asparagine [extracellular] + Sodium [extracellular] + L-Phenylalanine [cytoplasm] => L-Asparagine [cytoplasm] + Sodium [cytoplasm] + L-Phenylalanine [extracellular]
   Genes: Slc7a6
   MetaNetX MNXR105762

276. Amino Acid-Polyamine-Organocation (APC) TCDB:2.A.3.8.15
   L-Asparagine [cytoplasm] + Ornithine [extracellular] => L-Asparagine [extracellular] + Ornithine [cytoplasm]
   Genes: Slc7a9
   MetaNetX MNXR105944

277. Y+LAT2 Utilized transport
   L-Asparagine [extracellular] + Sodium [extracellular] + L-Tyrosine [cytoplasm] => L-Asparagine [cytoplasm] + Sodium [cytoplasm] + L-Tyrosine [extracellular]
   Genes: Slc7a6
   MetaNetX MNXR105763

278. Amino Acid-Polyamine-Organocation (APC) TCDB:2.A.3.8.15
   L-Asparagine [cytoplasm] + L-Histidine [extracellular] => L-Asparagine [extracellular] + L-Histidine [cytoplasm]
   Genes: Slc7a9
   MetaNetX MNXR105960

279. Y+LAT2 Utilized transport
   L-Asparagine [extracellular] + L-Leucine [cytoplasm] + Sodium [extracellular] => L-Asparagine [cytoplasm] + L-Leucine [extracellular] + Sodium [cytoplasm]
   Genes: Slc7a6
   MetaNetX MNXR105764

280. Amino Acid-Polyamine-Organocation (APC) TCDB:2.A.3.8.15
   L-Asparagine [cytoplasm] + L-Citrulline [extracellular] => L-Asparagine [extracellular] + L-Citrulline [cytoplasm]
   Genes: Slc7a9
   MetaNetX MNXR105976

281. Y+LAT2 Utilized transport
   L-Asparagine [extracellular] + Sodium [extracellular] + L-Proline [cytoplasm] => L-Asparagine [cytoplasm] + Sodium [cytoplasm] + L-Proline [extracellular]
   Genes: Slc7a6
   MetaNetX MNXR105765

282. Major Facilitator(MFS) TCDB:2.A.1.44.1 (reversible)
   L-Asparagine [cytoplasm] => L-Asparagine [extracellular]
   Genes: Slc43a1
   MetaNetX MNXR96069

283. Y+LAT2 Utilized transport
   L-Asparagine [extracellular] + Sodium [extracellular] + L-Valine [cytoplasm] => L-Asparagine [cytoplasm] + Sodium [cytoplasm] + L-Valine [extracellular]
   Genes: Slc7a6
   MetaNetX MNXR105766

284. Transport of L-Valine into the intestinal cells by ATB0 transporter
   Chloride [extracellular] + 2 Sodium [extracellular] + L-Valine [extracellular] => Chloride [cytoplasm] + 2 Sodium [cytoplasm] + L-Valine [cytoplasm]
   Genes: Slc6a14
   MetaNetX MNXR105182

285. GABA Transport by Bgt (reversible)
   4-Aminobutanoate [cytoplasm] + Chloride [cytoplasm] + Sodium [cytoplasm] => 4-Aminobutanoate [extracellular] + Chloride [extracellular] + Sodium [extracellular]
   Genes: Slc6a12

286. 4 aminobutyrate reversible transport in via proton symport
   4-Aminobutanoate [extracellular] + H+ [extracellular] => 4-Aminobutanoate [cytoplasm] + H+ [cytoplasm]
   Genes: Slc36a1
   Rhea 28915, 28916; MetaNetX MNXR94994

287. 4 aminobutyrate reversible transport in via proton symport (reversible)
   4-Aminobutanoate [cytoplasm] + H+ [cytoplasm] => 4-Aminobutanoate [extracellular] + H+ [extracellular]
   Genes: Slc36a1
   Rhea 28915, 28916; MetaNetX MNXR94994

288. ABUTt4 LPAREN 2 RPAREN r
   4-Aminobutanoate [extracellular] + 2 Sodium [extracellular] => 4-Aminobutanoate [cytoplasm] + 2 Sodium [cytoplasm]
   Genes: Slc6a1
   MetaNetX MNXR95192

289. ABUTt4 LPAREN 2 RPAREN r (reversible)
   4-Aminobutanoate [cytoplasm] + 2 Sodium [cytoplasm] => 4-Aminobutanoate [extracellular] + 2 Sodium [extracellular]
   Genes: Slc6a1
   MetaNetX MNXR95192

290. ABUTt4 LPAREN 2 RPAREN r
   4-Aminobutanoate [extracellular] + 2 Sodium [extracellular] => 4-Aminobutanoate [cytoplasm] + 2 Sodium [cytoplasm]
   Genes: Slc6a11
   MetaNetX MNXR95192

291. ABUTt4 LPAREN 2 RPAREN r (reversible)
   4-Aminobutanoate [cytoplasm] + 2 Sodium [cytoplasm] => 4-Aminobutanoate [extracellular] + 2 Sodium [extracellular]
   Genes: Slc6a11
   MetaNetX MNXR95192

292. ABUTt4 LPAREN 2 RPAREN r
   4-Aminobutanoate [extracellular] + 2 Sodium [extracellular] => 4-Aminobutanoate [cytoplasm] + 2 Sodium [cytoplasm]
   Genes: Slc6a13
   MetaNetX MNXR95192

293. ABUTt4 LPAREN 2 RPAREN r (reversible)
   4-Aminobutanoate [cytoplasm] + 2 Sodium [cytoplasm] => 4-Aminobutanoate [extracellular] + 2 Sodium [extracellular]
   Genes: Slc6a13
   MetaNetX MNXR95192

294. ABUTt4 LPAREN 2 RPAREN r
   4-Aminobutanoate [extracellular] + 2 Sodium [extracellular] => 4-Aminobutanoate [cytoplasm] + 2 Sodium [cytoplasm]
   Genes: Slc6a12
   MetaNetX MNXR95192

295. ABUTt4 LPAREN 2 RPAREN r (reversible)
   4-Aminobutanoate [cytoplasm] + 2 Sodium [cytoplasm] => 4-Aminobutanoate [extracellular] + 2 Sodium [extracellular]
   Genes: Slc6a12
   MetaNetX MNXR95192

296. GABA Transport by Bgt
   4-Aminobutanoate [extracellular] + Chloride [extracellular] + Sodium [extracellular] => 4-Aminobutanoate [cytoplasm] + Chloride [cytoplasm] + Sodium [cytoplasm]
   Genes: Slc6a12

297. GABA Secretion via Secretory Vesicle (ATP Driven)
   4-Aminobutanoate [cytoplasm] + ATP [cytoplasm] + H2O [cytoplasm] => 4-Aminobutanoate [extracellular] + ADP [cytoplasm] + H+ [cytoplasm] + Orthophosphate [cytoplasm]
   Genes: Slc32a1

298. HMR 9604
   4-Aminobutanoate [extracellular] + 2 Chloride [extracellular] + 3 Sodium [extracellular] => 4-Aminobutanoate [cytoplasm] + 2 Chloride [cytoplasm] + 3 Sodium [cytoplasm]
   Genes: Slc6a12

299. GLYt7 LPAREN 211 RPAREN r (reversible)
   Chloride [cytoplasm] + Glycine [cytoplasm] + 2 Sodium [cytoplasm] => Chloride [extracellular] + Glycine [extracellular] + 2 Sodium [extracellular]
   Genes: Slc6a9
   MetaNetX MNXR100369

300. Transport of beta alanine into the intestinal cells by beta transport system
   Beta-Alanine [extracellular] + Chloride [extracellular] + 2 Sodium [extracellular] => Beta-Alanine [cytoplasm] + Chloride [cytoplasm] + 2 Sodium [cytoplasm]
   Genes: Slc6a6
   MetaNetX MNXR96210

301. B-Alanine Secretion via Secretory Vesicle (ATP Driven)
   Beta-Alanine [cytoplasm] + ATP [cytoplasm] + H2O [cytoplasm] => ADP [cytoplasm] + Beta-Alanine [extracellular] + H+ [cytoplasm] + Orthophosphate [cytoplasm]
   Genes: Slc32a1

302. Beta Alanine transport in via proton symport
   Beta-Alanine [extracellular] + H+ [extracellular] => Beta-Alanine [cytoplasm] + H+ [cytoplasm]
   Genes: Slc36a1
   Rhea 29459, 29460; MetaNetX MNXR96212

303. Amino acid transporter ATB0+ Facilitated diffusion
   Beta-Alanine [cytoplasm] => Beta-Alanine [extracellular]
   MetaNetX MNXR95682

304. HMR 9602
   Beta-Alanine [extracellular] + 2 Chloride [extracellular] + 3 Sodium [extracellular] => Beta-Alanine [cytoplasm] + 2 Chloride [cytoplasm] + 3 Sodium [cytoplasm]
   Genes: Slc6a12

305. GLYt7 LPAREN 311 RPAREN r (reversible)
   Chloride [cytoplasm] + Glycine [cytoplasm] + 3 Sodium [cytoplasm] => Chloride [extracellular] + Glycine [extracellular] + 3 Sodium [extracellular]
   Genes: Slc6a5
   MetaNetX MNXR100370

306. Betaine Transport by Bgt
   Chloride [extracellular] + Glycine Betaine [extracellular] + Sodium [extracellular] => Chloride [cytoplasm] + Glycine Betaine [cytoplasm] + Sodium [cytoplasm]
   Genes: Slc6a12

307. Malonate Transport, Antiport with Chloride (reversible)
   Malonate [extracellular] + Chloride [cytoplasm] => Malonate [cytoplasm] + Chloride [extracellular]

308. Malonate Transport, Antiport with Chloride
   Malonate [cytoplasm] + Chloride [extracellular] => Malonate [extracellular] + Chloride [cytoplasm]

309. Malonate Transport, Antiport with Bicarbonate (reversible)
   Malonate [extracellular] + Bicarbonate [cytoplasm] => Malonate [cytoplasm] + Bicarbonate [extracellular]

310. Malonate Transport, Antiport with Bicarbonate
   Malonate [cytoplasm] + Bicarbonate [extracellular] => Malonate [extracellular] + Bicarbonate [cytoplasm]

311. HMR 7903 (reversible)
   Malonate [extracellular] => Malonate [cytoplasm]

312. HMR 7903
   Malonate [cytoplasm] => Malonate [extracellular]

313. 12-Dehydrocholic acid transport via bicarbonate countertransport
   12-Dehydrocholic acid; 12-Oxodeoxycholic acid; 12oxo-3alpha,7alpha-Dihydroxy-5beta-cholan-24-oic acid [extracellular] + Bicarbonate [cytoplasm] => 12-Dehydrocholic acid; 12-Oxodeoxycholic acid; 12oxo-3alpha,7alpha-Dihydroxy-5beta-cholan-24-oic acid [cytoplasm] + Bicarbonate [extracellular]
   Genes: Slco1b2

314. 12-Dehydrocholic acid ABC bile acid transporter
   12-Dehydrocholic acid; 12-Oxodeoxycholic acid; 12oxo-3alpha,7alpha-Dihydroxy-5beta-cholan-24-oic acid [cytoplasm] + ATP [cytoplasm] + H2O [cytoplasm] => 12-Dehydrocholic acid; 12-Oxodeoxycholic acid; 12oxo-3alpha,7alpha-Dihydroxy-5beta-cholan-24-oic acid [extracellular] + ADP [cytoplasm] + H+ [cytoplasm] + Orthophosphate [cytoplasm]
   Genes: Abcc3

315. 12-Dehydrocholic acid transport via sodium cotransport
   12-Dehydrocholic acid; 12-Oxodeoxycholic acid; 12oxo-3alpha,7alpha-Dihydroxy-5beta-cholan-24-oic acid [extracellular] + 2 Sodium [extracellular] => 12-Dehydrocholic acid; 12-Oxodeoxycholic acid; 12oxo-3alpha,7alpha-Dihydroxy-5beta-cholan-24-oic acid [cytoplasm] + 2 Sodium [cytoplasm]
   Genes: Slc10a1

316. 12-Dehydrocholic acid ABC bile acid transporter
   12-Dehydrocholic acid; 12-Oxodeoxycholic acid; 12oxo-3alpha,7alpha-Dihydroxy-5beta-cholan-24-oic acid [cytoplasm] + ATP [cytoplasm] + H2O [cytoplasm] => 12-Dehydrocholic acid; 12-Oxodeoxycholic acid; 12oxo-3alpha,7alpha-Dihydroxy-5beta-cholan-24-oic acid [extracellular] + ADP [cytoplasm] + H+ [cytoplasm] + Orthophosphate [cytoplasm]
   Genes: Abcb11

317. 12-Dehydrocholic acid transport via sodium cotransport
   12-Dehydrocholic acid; 12-Oxodeoxycholic acid; 12oxo-3alpha,7alpha-Dihydroxy-5beta-cholan-24-oic acid [extracellular] + 2 Sodium [extracellular] => 12-Dehydrocholic acid; 12-Oxodeoxycholic acid; 12oxo-3alpha,7alpha-Dihydroxy-5beta-cholan-24-oic acid [cytoplasm] + 2 Sodium [cytoplasm]
   Genes: Slc10a2

318. 12-Dehydrocholic acid ABC bile acid transporter
   12-Dehydrocholic acid; 12-Oxodeoxycholic acid; 12oxo-3alpha,7alpha-Dihydroxy-5beta-cholan-24-oic acid [cytoplasm] + ATP [cytoplasm] + H2O [cytoplasm] => 12-Dehydrocholic acid; 12-Oxodeoxycholic acid; 12oxo-3alpha,7alpha-Dihydroxy-5beta-cholan-24-oic acid [extracellular] + ADP [cytoplasm] + H+ [cytoplasm] + Orthophosphate [cytoplasm]
   Genes: Abcc2

319. 12-Dehydrocholic acid transport via bicarbonate countertransport
   12-Dehydrocholic acid; 12-Oxodeoxycholic acid; 12oxo-3alpha,7alpha-Dihydroxy-5beta-cholan-24-oic acid [extracellular] + Bicarbonate [cytoplasm] => 12-Dehydrocholic acid; 12-Oxodeoxycholic acid; 12oxo-3alpha,7alpha-Dihydroxy-5beta-cholan-24-oic acid [cytoplasm] + Bicarbonate [extracellular]
   Genes: Slco2b1

320. 12-Dehydrocholic acid ABC bile acid transporter
   12-Dehydrocholic acid; 12-Oxodeoxycholic acid; 12oxo-3alpha,7alpha-Dihydroxy-5beta-cholan-24-oic acid [cytoplasm] + ATP [cytoplasm] + H2O [cytoplasm] => 12-Dehydrocholic acid; 12-Oxodeoxycholic acid; 12oxo-3alpha,7alpha-Dihydroxy-5beta-cholan-24-oic acid [extracellular] + ADP [cytoplasm] + H+ [cytoplasm] + Orthophosphate [cytoplasm]
   Genes: Abcc4

321. 12-Dehydrocholic acid transport via bicarbonate countertransport
   12-Dehydrocholic acid; 12-Oxodeoxycholic acid; 12oxo-3alpha,7alpha-Dihydroxy-5beta-cholan-24-oic acid [extracellular] + Bicarbonate [cytoplasm] => 12-Dehydrocholic acid; 12-Oxodeoxycholic acid; 12oxo-3alpha,7alpha-Dihydroxy-5beta-cholan-24-oic acid [cytoplasm] + Bicarbonate [extracellular]
   Genes: Slc51b

322. 12-Dehydrocholic acid transport via bicarbonate countertransport (reversible)
   12-Dehydrocholic acid; 12-Oxodeoxycholic acid; 12oxo-3alpha,7alpha-Dihydroxy-5beta-cholan-24-oic acid [cytoplasm] + Bicarbonate [extracellular] => 12-Dehydrocholic acid; 12-Oxodeoxycholic acid; 12oxo-3alpha,7alpha-Dihydroxy-5beta-cholan-24-oic acid [extracellular] + Bicarbonate [cytoplasm]
   Genes: Slco1b2

323. 12-Dehydrocholic acid transport via bicarbonate countertransport
   12-Dehydrocholic acid; 12-Oxodeoxycholic acid; 12oxo-3alpha,7alpha-Dihydroxy-5beta-cholan-24-oic acid [extracellular] + Bicarbonate [cytoplasm] => 12-Dehydrocholic acid; 12-Oxodeoxycholic acid; 12oxo-3alpha,7alpha-Dihydroxy-5beta-cholan-24-oic acid [cytoplasm] + Bicarbonate [extracellular]
   Genes: Slc51a

324. 12-Dehydrocholic acid transport via bicarbonate countertransport (reversible)
   12-Dehydrocholic acid; 12-Oxodeoxycholic acid; 12oxo-3alpha,7alpha-Dihydroxy-5beta-cholan-24-oic acid [cytoplasm] + Bicarbonate [extracellular] => 12-Dehydrocholic acid; 12-Oxodeoxycholic acid; 12oxo-3alpha,7alpha-Dihydroxy-5beta-cholan-24-oic acid [extracellular] + Bicarbonate [cytoplasm]
   Genes: Slco2b1

325. Bicarbonate transport (Na/HCO3 1:2 cotransport) (reversible)
   2 Bicarbonate [cytoplasm] + Sodium [cytoplasm] => 2 Bicarbonate [extracellular] + Sodium [extracellular]
   Genes: Slc4a5
   MetaNetX MNXR94798

326. 12-Dehydrocholic acid transport via bicarbonate countertransport (reversible)
   12-Dehydrocholic acid; 12-Oxodeoxycholic acid; 12oxo-3alpha,7alpha-Dihydroxy-5beta-cholan-24-oic acid [cytoplasm] + Bicarbonate [extracellular] => 12-Dehydrocholic acid; 12-Oxodeoxycholic acid; 12oxo-3alpha,7alpha-Dihydroxy-5beta-cholan-24-oic acid [extracellular] + Bicarbonate [cytoplasm]
   Genes: Slc51b

327. Bicarbonate transport (Na/HCO3 1:2 cotransport) (reversible)
   2 Bicarbonate [cytoplasm] + Sodium [cytoplasm] => 2 Bicarbonate [extracellular] + Sodium [extracellular]
   Genes: Slc4a4
   MetaNetX MNXR94798

328. 12-Dehydrocholic acid transport via bicarbonate countertransport (reversible)
   12-Dehydrocholic acid; 12-Oxodeoxycholic acid; 12oxo-3alpha,7alpha-Dihydroxy-5beta-cholan-24-oic acid [cytoplasm] + Bicarbonate [extracellular] => 12-Dehydrocholic acid; 12-Oxodeoxycholic acid; 12oxo-3alpha,7alpha-Dihydroxy-5beta-cholan-24-oic acid [extracellular] + Bicarbonate [cytoplasm]
   Genes: Slc51a

329. 3-Dehydrochenodeoxycholic acid transport via bicarbonate countertransport
   3-Dehydrochenodeoxychollyc acid; 7oxo-3alpha-hydroxy-5beta-cholan-24-oic acid [extracellular] + Bicarbonate [cytoplasm] => 3-Dehydrochenodeoxychollyc acid; 7oxo-3alpha-hydroxy-5beta-cholan-24-oic acid [cytoplasm] + Bicarbonate [extracellular]
   Genes: Slco1b2

330. 3-Dehydrochenodeoxycholic acid ABC bile acid transporter
   3-Dehydrochenodeoxychollyc acid; 7oxo-3alpha-hydroxy-5beta-cholan-24-oic acid [cytoplasm] + ATP [cytoplasm] + H2O [cytoplasm] => 3-Dehydrochenodeoxychollyc acid; 7oxo-3alpha-hydroxy-5beta-cholan-24-oic acid [extracellular] + ADP [cytoplasm] + H+ [cytoplasm] + Orthophosphate [cytoplasm]
   Genes: Abcc3

331. 3-Dehydrochenodeoxycholic acid transport via sodium cotransport
   3-Dehydrochenodeoxychollyc acid; 7oxo-3alpha-hydroxy-5beta-cholan-24-oic acid [extracellular] + 2 Sodium [extracellular] => 3-Dehydrochenodeoxychollyc acid; 7oxo-3alpha-hydroxy-5beta-cholan-24-oic acid [cytoplasm] + 2 Sodium [cytoplasm]
   Genes: Slc10a1

332. 3-Dehydrochenodeoxycholic acid ABC bile acid transporter
   3-Dehydrochenodeoxychollyc acid; 7oxo-3alpha-hydroxy-5beta-cholan-24-oic acid [cytoplasm] + ATP [cytoplasm] + H2O [cytoplasm] => 3-Dehydrochenodeoxychollyc acid; 7oxo-3alpha-hydroxy-5beta-cholan-24-oic acid [extracellular] + ADP [cytoplasm] + H+ [cytoplasm] + Orthophosphate [cytoplasm]
   Genes: Abcb11

333. 3-Dehydrochenodeoxycholic acid transport via sodium cotransport
   3-Dehydrochenodeoxychollyc acid; 7oxo-3alpha-hydroxy-5beta-cholan-24-oic acid [extracellular] + 2 Sodium [extracellular] => 3-Dehydrochenodeoxychollyc acid; 7oxo-3alpha-hydroxy-5beta-cholan-24-oic acid [cytoplasm] + 2 Sodium [cytoplasm]
   Genes: Slc10a2

Subsystem: Transport, extracellular